Path2Models BMID000000141557: Tropane, piperidine and pyridine alkaloid biosynthesis
Organism: Coraliomargarita akajimensis (strain DSM 45221 / IAM 15411 / JCM 23193 / KCTC 12865)
3 reactions and 3 genes.
The model assigns no subsystems; reactions are grouped by the KEGG pathway of their KEGG reaction, so a group may be only a fragment of its pathway. Arrows are two-way because the pipeline did not curate directions.

1. L-Phenylalanine:2-oxoglutarate aminotransferase (MNXR32168_i), EC 2.6.1.1, 2.6.1.24, 2.6.1.42, 2.6.1.5, 2.6.1.57, 2.6.1.58, 2.6.1.60, 2.6.1.7, 2.6.1.9
   2-oxoglutarate + L-phenylalanine <=> keto-phenylpyruvate + L-glutamate  (intracellular)
   Genes: Caka_2359 or Caka_2432 or Caka_2525

2. L-phenylalanine:pyruvate aminotransferase (MNXR8072_i), EC 2.6.1.58
   pyruvate + L-phenylalanine <=> keto-phenylpyruvate + L-alanine zwitterion  (intracellular)
   Genes: Caka_2359 or Caka_2432 or Caka_2525

3. (S)-2-Amino-6-oxohexanoate hydro-lyase (spontaneous) (MNXR317_i), EC 1.4.1.18
   H(+) + H2O + L-1-piperideine-6-carboxylate <=> allysine zwitterion  (intracellular)